One subsystem of 1496.6004.PATRIC.KEGGprot.bhi (csbl/cdifficile_diet_interactions), a genome-scale metabolic model of an organism or community that the file does not name: 9 reactions and 16 genes.
The model file names no subsystems; reactions are grouped by the subsystem or pathway that their identifiers have in BiGG, VMH, KEGG or MetaCyc, so a group may be only a fragment of its pathway.
Identifiers like bmet:BMMGA3_07545 are KEGG genes, often of other species, which seem to stand in for this genome's matching genes.

1. Hydroxyethylthiazole Kinase, EC 2.7.1.50
   ATP + 4-Methyl-5--2-hydroxyethyl-thiazole <-> 4-Methyl-5--2-phosphoethyl-thiazole + ADP + H+  (cytosol)
   Genes: bmet:BMMGA3_07545 or beo:BEH_07000 or cdf:CD630_16000

2. Tmp-Ppase, EC 2.5.1.3
   H+ + 4-Methyl-5--2-phosphoethyl-thiazole + 4-Amino-2-methyl-5-diphosphomethylpyrimidine <-> Thiamine phosphate + PPi  (cytosol)
   Genes: cdf:CD630_16010 or pbj:VN24_01925 or cdf:CD630_17060

3. Rxnqt-4191.D, EC 3.1.3.-, 3.1.3.100, 3.1.3.2
   H2O + Thiamine phosphate -> Thiamin + Phosphate + H+  (cytosol)
   Genes: cpy:Cphy_1463 or pdc:CDIF630_03668 or psuu:Psuf_007680 or llm:llmg_1854 or cdf:CD630_25760

4. Thiamine Pyrophosphokinase, EC 2.7.6.2
   ATP + Thiamin <-> AMP + TPP + H+  (cytosol)
   Genes: cdf:CD630_25740 or jpo:G7058_02120

5. Thiamin Diphosphate Phosphohydrolase, EC 3.6.1.15
   H2O + TPP <-> Phosphate + H+ + Thiamine phosphate  (cytosol)
   Genes: cpy:Cphy_1463 or pdc:CDIF630_03668 or psuu:Psuf_007680 or cdf:CD630_25760

6. Hydroxymethylpyrimidine Kinase (Phosphorylating), EC 2.7.1.49
   Toxopyrimidine + ATP <-> ADP + H+ + 4-Amino-5-phosphomethyl-2-methylpyrimidine  (cytosol)
   Genes: cdf:CD630_15990

7. Hydroxymethylpyrimidine Phosphokinase, EC 2.7.4.7
   4-Amino-5-phosphomethyl-2-methylpyrimidine + ATP <-> 4-Amino-2-methyl-5-diphosphomethylpyrimidine + ADP  (cytosol)
   Genes: cdf:CD630_15990

8. 2-(2-carboxy-4-methylthiazol-5-yl)ethyl phosphate isomerase, EC 5.3.99.10
   (2R,5Z)-4-methyl-5-[2-(phosphonatooxy)ethylidene]-2,5-dihydro-1,3-thiazole-2-carboxylate -> 2-(2-Carboxy-4-methylthiazol-5-yl)ethyl phosphate  (cytosol)
   Genes: bthi:BTK_04255

9. 1-Deoxy-D-Xylulose-5-Phosphate Synthase, EC 2.2.1.7
   Pyruvate + H+ + Glyceraldehyde3-phosphate -> CO2 + 1-deoxy-D-xylulose5-phosphate  (cytosol)
   Genes: cdf:CD630_12070

Subsystem: Thiamine metabolism